L-isoleucine degradation I in an organism or community that the file does not name
Subsystem of GCA_000018045.1 (dienerlab/2026_strain_course), a genome-scale metabolic model of an organism or community that the file does not name. It holds 29 reactions and 10 genes.

- CoA + 3-Oxoadipyl-CoA → Acetyl-CoA + Succinyl-CoA in the cytosol. Succinyl-CoA:acetyl-CoA C-acyltransferase (EC 2.3.1.16, 2.3.1.9), encoded by CP000822_1_154 or CP000822_1_3508 or CP000822_1_369 or CP000822_1_457.
- Acetyl-CoA + Propionyl-CoA ⇌ CoA + 2-Methylacetoacetyl-CoA in the cytosol. acetyl-CoA:propanoyl-CoA 2-C-acetyltransferase (EC 2.3.1.16, 2.3.1.9), encoded by CP000822_1_154 or CP000822_1_3508 or CP000822_1_369 or CP000822_1_457.
- Acetyl-CoA + Butyryl-CoA ⇌ CoA + 3-Oxohexanoyl-CoA in the cytosol. butanoyl-CoA:acetyl-CoA C-butanoyltransferase (EC 2.3.1.16, 2.3.1.9), encoded by CP000822_1_154 or CP000822_1_3508 or CP000822_1_369 or CP000822_1_457.
- Acetyl-CoA + Octanoyl-CoA ⇌ CoA + 3-Oxodecanoyl-CoA in the cytosol. Octanoyl-CoA:acetyl-CoA C-acyltransferase (EC 2.3.1.16, 2.3.1.9), encoded by CP000822_1_154 or CP000822_1_3508 or CP000822_1_369 or CP000822_1_457.
- Acetyl-CoA + Myristoyl-CoA ⇌ CoA + 3-Oxopalmitoyl-CoA in the cytosol. myristoyl-CoA:acetylCoA C-myristoyltransferase (EC 2.3.1.16, 2.3.1.9), encoded by CP000822_1_154 or CP000822_1_3508 or CP000822_1_369 or CP000822_1_457.
- Acetyl-CoA + Decanoyl-CoA ⇌ CoA + 3-Oxododecanoyl-CoA in the cytosol. Decanoyl-CoA:acetyl-CoA C-acyltransferase (EC 2.3.1.16, 2.3.1.9), encoded by CP000822_1_154 or CP000822_1_3508 or CP000822_1_369 or CP000822_1_457.
- Acetyl-CoA + Hexanoyl-CoA ⇌ CoA + 3-Oxooctanoyl-CoA in the cytosol. Hexanoyl-CoA:acetyl-CoA C-acyltransferase (EC 2.3.1.16, 2.3.1.9), encoded by CP000822_1_154 or CP000822_1_3508 or CP000822_1_369 or CP000822_1_457.
- CoA + Benzoyl acetyl-CoA ⇌ H+ + Acetyl-CoA + Benzoyl-CoA in the cytosol. rxn03796 (EC 2.3.1.16, 2.3.1.9), encoded by CP000822_1_154 or CP000822_1_3508 or CP000822_1_369 or CP000822_1_457.
- Acetyl-CoA + Acyl-CoA ⇌ CoA + 3-Oxoacyl-CoA in the cytosol. Acyl-CoA:acetyl-CoA C-acyltransferase (EC 2.3.1.16, 2.3.1.9), encoded by CP000822_1_154 or CP000822_1_3508 or CP000822_1_369 or CP000822_1_457.
- Acetyl-CoA + Lauroyl-CoA ⇌ CoA + 3-Oxotetradecanoyl-CoA in the cytosol. Lauroyl-CoA:acetyl-CoA C-acyltransferase (EC 2.3.1.16, 2.3.1.9), encoded by CP000822_1_154 or CP000822_1_3508 or CP000822_1_369 or CP000822_1_457.
- Acetyl-CoA + OPC6-CoA ⇌ CoA + 3-Oxo-OPC8-CoA in the cytosol. rxn07681 (EC 2.3.1.16, 2.3.1.9), encoded by CP000822_1_154 or CP000822_1_3508 or CP000822_1_369 or CP000822_1_457.
- Acetyl-CoA + OPC4-CoA ⇌ CoA + 3-Oxo-OPC6-CoA in the cytosol. rxn07685 (EC 2.3.1.16, 2.3.1.9), encoded by CP000822_1_154 or CP000822_1_3508 or CP000822_1_369 or CP000822_1_457.
- Acetyl-CoA + (+)-7-Isojasmonic acid CoA ⇌ CoA + 3-Oxo-OPC4-CoA in the cytosol. rxn07689 (EC 2.3.1.16, 2.3.1.9), encoded by CP000822_1_154 or CP000822_1_3508 or CP000822_1_369 or CP000822_1_457.
- Acetyl-CoA + (4Z,7Z,10Z,13Z,16Z,19Z)-Docosahexaenoyl-CoA ⇌ CoA + (6Z,9Z,12Z,15Z,18Z,21Z)-3-Oxotetracosahexa-6,9,12,15,18,21-enoyl-CoA in the cytosol. rxn07727 (EC 2.3.1.16, 2.3.1.9), encoded by CP000822_1_154 or CP000822_1_3508 or CP000822_1_369 or CP000822_1_457.
- Acetyl-CoA + (4Z,7Z,10Z,13Z,16Z)-Docosapentaenoyl-CoA ⇌ CoA + (6Z,9Z,12Z,15Z,18Z)-3-Oxotetracosapenta-6,9,12,15,18-enoyl-CoA in the cytosol. rxn07743 (EC 2.3.1.16, 2.3.1.9), encoded by CP000822_1_154 or CP000822_1_3508 or CP000822_1_369 or CP000822_1_457.
- CoA + 7-Methyl-3-oxo-6-octenoyl-CoA ⇌ Acetyl-CoA + 5-Methylhex-4-enoyl-CoA in the cytosol. 7-methyl-3-oxo-6-octenoyl-CoA:acetyl-CoA C-acyltransferase (EC 2.3.1.16, 2.3.1.9), encoded by CP000822_1_154 or CP000822_1_3508 or CP000822_1_369 or CP000822_1_457.
- CoA + 5-Methyl-3-oxo-4-hexenoyl-CoA ⇌ H+ + Acetyl-CoA + Dimethylacryloyl-CoA in the cytosol. 3-methylcrotonyl-CoA:acetyl-CoA C-acyltransferase (EC 2.3.1.16, 2.3.1.9), encoded by CP000822_1_154 or CP000822_1_3508 or CP000822_1_369 or CP000822_1_457.
- 2-Oxoglutarate + L-Leucine ⇌ L-Glutamate + 4MOP in the cytosol. L-Leucine:2-oxoglutarate aminotransferase (EC 2.6.1.6, 2.6.1.42), encoded by CP000822_1_1771 or CP000822_1_3212 or CP000822_1_90.
- 2-Oxoglutarate + L-Valine ⇌ L-Glutamate + 3-Methyl-2-oxobutanoate in the cytosol. L-Valine:2-oxoglutarate aminotransferase (EC 2.6.1.6, 2.6.1.42), encoded by CP000822_1_1771 or CP000822_1_3212 or CP000822_1_90.
- 2-Oxoglutarate + L-Isoleucine ⇌ L-Glutamate + 3MOP in the cytosol. L-Isoleucine:2-oxoglutarate aminotransferase (EC 2.6.1.6, 2.6.1.42), encoded by CP000822_1_1771 or CP000822_1_3212 or CP000822_1_90.
- NAD + CoA + 3MOP → CO2 + NADH + 2-Methylbutyryl-CoA in the cytosol. (S)-3-methyl-2-oxopentanoate:NAD+ 2-oxidoreductase (CoA-methylbutanoylating) (EC 1.2.1.25), encoded by CP000822_1_2008.
- NAD + CoA + 3-Methyl-2-oxobutanoate → CO2 + NADH + Isobutyryl-CoA in the cytosol. 3-methyl-2-oxobutanoate:NAD+ oxidoreductase (CoA-mehtylpropanoylating) (EC 1.2.1.25), encoded by CP000822_1_2008.
- NAD + CoA + 4MOP → CO2 + NADH + Isovaleryl-CoA in the cytosol. 4-methyl-2-oxopentanoate:NAD+ oxidoreductase (CoA-mehtylpropanoylating) (EC 1.2.1.25), encoded by CP000822_1_2008.
- (S)-3-Hydroxybutyryl-CoA ⇌ H2O + Crotonyl-CoA in the cytosol. (S)-3-Hydroxybutanoyl-CoA hydro-lyase (EC 4.2.1.150), no gene assigned.
- (R)-3-Hydroxybutanoyl-CoA ⇌ H2O + Crotonyl-CoA in the cytosol. (3R)-3-Hydroxybutanoyl-CoA hydro-lyase (EC 4.2.1.150), no gene assigned.
- H2O + H+ + Crotonyl-CoA ⇌ 3-Hydroxybutanoyl-CoA in the cytosol. rxn03874 (EC 4.2.1.150), no gene assigned.
- 2-methyl-3-hydroxy-butyryl-CoA ⇌ H2O + Tiglyl-CoA in the cytosol. (2S,3S)-3-Hydroxy-2-methylbutanoyl-CoA hydro-liase (EC 4.2.1.17), encoded by CP000822_1_155 or CP000822_1_370.
- CoA + 3alpha,7alpha-Dihydroxy-5beta-24-oxocholestanoyl-CoA → Propionyl-CoA + Chenodeoxyglycocholoyl-CoA in the cytosol. acetyl-CoA C-acyltransferase, putative / 3-ketoacyl-CoA thiolase, putative (EC 2.3.1.16, 2.3.1.9), encoded by CP000822_1_154 or CP000822_1_3508 or CP000822_1_369 or CP000822_1_457.
- CoA + 3-Oxostearoyl-CoA → H+ + Acetyl-CoA + Palmitoyl-CoA in the cytosol. 3-ketoacyl-CoA thiolase (EC 2.3.1.16, 2.3.1.9), encoded by CP000822_1_154 or CP000822_1_3508 or CP000822_1_369 or CP000822_1_457.